Cardiolipin Biosynthesis CL(10:0/12:0/22:1(9Z)/28:1(9Z)) (SMP0003177, PW003975)

Organism: Saccharomyces cerevisiae
Category: Metabolite Pathway / Metabolic

Reactions
1. Hydrogen Ion + Glycerone phosphate + NADPH => NADP + Glycerol 3-phosphate
2. (2E)-Hexadecenoyl-CoA + Glycerol 3-phosphate => Coenzyme A + 1-palmitoylglycerol 3-phosphate; enzyme: Glycerol-3-phosphate O-acyltransferase (GPT2, SCT1)
3. Palmityl-CoA + 1-palmitoylglycerol 3-phosphate => Coenzyme A + PA(10:0/12:0); enzyme: oleoyl-CoA: lysophosphatidate acyltransferase (LOA1, ALE1, TGL4, SLC1, TGL5)
4. Transport: PA(10:0/12:0) [Endoplasmic Reticulum] => PA(10:0/12:0) [Mitochondrial Outer Membrane]; transporter: ERMES COMPLEX (MMM1, MDM12, MDM10, MDM34)
5. Transport: PA(10:0/12:0) [Mitochondrial Outer Membrane] => PA(10:0/12:0) [Inner Membrane]; transporter: Ups1/Mdm35p heterodimer (UPS1, MDM35)
6. PA(10:0/12:0) + Cytidine triphosphate + Hydrogen Ion => CDP-DG(10:0/12:0) + Pyrophosphate; enzyme: Phosphatidate cytidylyltransferase (CDS1, TAM41); EC 2.7.7.41
7. CDP-DG(10:0/12:0) + Glycerol 3-phosphate => Cytidine monophosphate + PGP(16:0/16:0) + Hydrogen Ion; enzyme: CDP-diacylglycerol--glycerol-3-phosphate 3-phosphatidyltransferase (PGS1); EC 2.7.8.5
8. Water + PGP(16:0/16:0) => PG(16:0/16:0) + Phosphate; enzyme: Phosphatidylglycerophosphatase GEP4, mitochondrial (GEP4); EC 3.1.3.27
9. CDP-DG(22:1(9Z)/28:1(9Z)) + PG(16:0/16:0) => Cytidine monophosphate + Hydrogen Ion + CL(10:0/12:0/22:1(9Z)/28:1(9Z)); enzyme: Cardiolipin synthase (CMP-forming) (CRD1); EC 2.7.8.41
10. CL(10:0/12:0/22:1(9Z)/28:1(9Z)) => CL(10:0/12:0/22:1(9Z)/28:1(9Z)) (the change is not specified)
11. CL(10:0/12:0/22:1(9Z)/28:1(9Z)) => 1-MLCL(0:0/16:0/16:0/16:0); enzyme: lipase Cldp1 (CENPK1137D_3078)
12. 1-MLCL(0:0/16:0/16:0/16:0) => 2-MLCL(16:0/16:0/16:0/0:0)
13. 2-MLCL(16:0/16:0/16:0/0:0) => 2-MLCL(16:0/16:0/16:0/0:0) (the change is not specified)
14. 2-MLCL(16:0/16:0/16:0/0:0) => CL(10:0/12:0/22:1(9Z)/28:1(9Z)); enzyme: transacylase Taz1p (CENPK1137D_1833)

Proteins
Glycerol-3-phosphate O-acyltransferase 2 (GPT2, P36148); Glycerol-3-phosphate O-acyltransferase 1 (SCT1, P32784); acyl-CoA:lyso-phospholipid acyltransferase (ALE1, Q08548); Probable 1-acyl-sn-glycerol-3-phosphate acyltransferase (SLC1, P33333); Lipase 4 (TGL4, P36165); Lysophosphatidic acid:oleoyl-CoA acyltransferase 1 (LOA1, Q06508); Lipase 5 (TGL5, Q12043); CDP-diacylglycerol--glycerol-3-phosphate 3-phosphatidyltransferase (PGS1, P25578); Phosphatidate cytidylyltransferase, mitochondrial (TAM41, P53230); Phosphatidylglycerophosphatase GEP4, mitochondrial (GEP4, P38812); Protein UPS1, mitochondrial (UPS1, Q05776); Mitochondrial distribution and morphology protein 34 (MDM34, P53083); Phosphatidate cytidylyltransferase (CDS1, P38221); Mitochondrial distribution and morphology protein 35 (MDM35, O60200); Maintenance of mitochondrial morphology protein 1 (MMM1, P41800); Mitochondrial distribution and morphology protein 10 (MDM10, P18409); Mitochondrial distribution and morphology protein 12 (MDM12, Q92328); Cardiolipin synthase (CMP-forming) (CRD1, Q07560); lipase Cldp1 (CENPK1137D_3078, N1P9W4); transacylase Taz1p (CENPK1137D_1833, N1NWI7)

Metabolites
(2E)-Hexadecenoyl-CoA; 1-MLCL(0:0/16:0/16:0/16:0); 1-palmitoylglycerol 3-phosphate; 2-MLCL(16:0/16:0/16:0/0:0); CDP-DG(10:0/12:0); CDP-DG(22:1(9Z)/28:1(9Z)); CL(10:0/12:0/22:1(9Z)/28:1(9Z)); Coenzyme A; Cytidine monophosphate; Cytidine triphosphate; Glycerol 3-phosphate; Glycerone phosphate; Hydrogen Ion; NADP; NADPH; PA(10:0/12:0); PG(16:0/16:0); PGP(16:0/16:0); Palmityl-CoA; Phosphate; Pyrophosphate; Water

Summary
The biosynthesis of cardiolipin (CL) begins in the endoplasmic reticulum. Glycerone phosphate interacts with an NADPH resulting in the release of NADP and glycerol 3-phosphate. Glycerol 3-phosphate reacts with glycerol-3-phosphate O-acyltransferase resulting in the release of 1-acyl-sn-glycerol 3-phosphate (lysophosphatidic acid or LysoPA). The resulting compound reacts with an acyl-CoA via lysophosphatidate acyltransferase, resulting in the release of a phosphatidic acid (PA or 1,2-diacyl-sn-glycerol 3-phosphate). Phosphatidic acid is transported to the mitochondrial outer membrane. Once in, it gets transported into the mitochondrial inner membrane. The phosphatidic acid reacts with cytidine triphosphate through a phosphatidate cytidyltransferase resulting in the release of a CDP-diacylglycerol (CDP-DG). The resulting compound reacts with a glycerol 3-phosphate through a CDP-diacylglycerol-glycerol-3-phosphate 3-phosphatidyltransferase resulting in the release of cytidine monophosphate and phosphatidylglycerophosphate (PGP). PGP reacts with phosphatidylglycerophosphatase GEP4 resulting in the release of phosphatidylglycerol (PG). PG reacts with a CDP-DG through a cardiolipin synthase resulting in the release of CL and cytidine monophosphate. Cardiolipin remodelling begins with the removal of an acyl chain to form 1-monolysocardiolipin (1-MLCL) via the lipase Cld1p. This is followed by the enzyme Taz1p transferring an acyl chain from a phospholipid (e.g. phosphatidylcholine) to reform cardiolipin.

References
PMID 8196651, PMID 7961476, PMID 15210723, PMID 7476212, PMID 8789261, PMID 9169874, PMID 11544256, PMID 8196765, PMID 24374639, PMID 7608137, PMID 1332308, PMID 8972579, PMID 8203164